SRR9220542.asm1 (Gibbons-Lab/2021_microbiome_course_data): Alternate Carbon and Nitrogen source, Dipeptide Metabolism
Organism: an organism or community that the file does not name
14 reactions and 2 genes.
The model file names no subsystems; reactions are grouped by the subsystem or pathway that their identifiers have in BiGG, VMH, KEGG or MetaCyc, so a group may be only a fragment of its pathway.

1. 1 Pyrroline 2 carboxylate cyclation (1P2CBXLCYCL)
   5-Amino-2-oxopentanoate ⇌ 1-Pyrroline-2-carboxylate + H2O + H+  (cytosol)
   Genes: none (spontaneous)

2. Aminopeptidase  Ala His (AMPTASEAH)
   L alaninylhistidine + H2O → L-Alanine + L-Histidine  (cytosol)
   Genes: k141_19_24 or k141_280_9

3. Aminopeptidase  Ala Leu (AMPTASEAL)
   L alaninylleucine + H2O → L-Alanine + L-Leucine  (cytosol)
   Genes: k141_19_24 or k141_280_9

4. Hydrolysis of Leucylleucine in the small intestine for cellular uptake (LEULEULAPc), EC 3.4.13
   H2O + Leucylleucine ⇌ 2 L-Leucine  (cytosol)
   Genes: k141_19_24 or k141_280_9

5. Aminopeptidase  Ala Thr (AMPTASEAT)
   L alaninylthreonine + H2O → L-Alanine + L-Threonine  (cytosol)
   Genes: k141_19_24 or k141_280_9

6. Aminopeptidase  Ala Trp (AMPTASEATRP)
   L alaninyltryptophan + H2O → L-Alanine + L-Tryptophan  (cytosol)
   Genes: k141_19_24 or k141_280_9

7. Aminopeptidase  Gly Gln (AMPTASEGGLN)
   L glycinylglutamine + H2O → L-Glutamine + Glycine  (cytosol)
   Genes: k141_19_24 or k141_280_9

8. Aminopeptidase  Gly Glu (AMPTASEGGLU)
   L glycinylglutamate + H2O → L-Glutamate + Glycine  (cytosol)
   Genes: k141_19_24 or k141_280_9

9. Aminopeptidase  Gly Met (AMPTASEGM)
   L Glycinylmethionine + H2O → Glycine + L-Methionine  (cytosol)
   Genes: k141_19_24 or k141_280_9

10. Aminopeptidase  Gly Ser (AMPTASEGS)
   L glycinylserine + H2O → Glycine + L-Serine  (cytosol)
   Genes: k141_19_24 or k141_280_9

11. Aminopeptidase  His Gly (AMPTASEHG)
   H2O + L histidinylglycine → Glycine + L-Histidine  (cytosol)
   Genes: k141_19_24 or k141_280_9

12. Aminopeptidase  His His (AMPTASEHH)
   H2O + L histidinylhistidine → 2 L-Histidine  (cytosol)
   Genes: k141_19_24 or k141_280_9

13. Hydrolysis of glycylycine for uptake (GLYGLYCNc)
   Glycylglycine + H2O → 2 Glycine  (cytosol)
   Genes: k141_19_24 or k141_280_9

14. Hydrolysis of glycylphenylalanine (GLYPHEHYc), EC 3.4.11.2
   Glycylphenylalanine + H2O → Glycine + L-Phenylalanine  (cytosol)
   Genes: k141_19_24 or k141_280_9

Genes: k141_19_24, k141_280_9